One subsystem of L_lactis_310 (DriesClose/Validation-PaRMMoSaHN), a genome-scale metabolic model of an organism or community that the file does not name: 4 reactions and 3 genes.

1. L-methionine methanethiol-lyase (deaminating;2-oxobutanoate-forming), EC 4.4.1.11
   H2O + L-Methionine → NH3 + MTTL + 2-Oxobutyrate  (cytosol)
   Genes: MAHDIM_00730 or MAHDIM_04655 or MAHDIM_11165

2. Selenomethionine methanethiol-lyase (deaminating), EC 4.4.1.1, 4.2.1.15
   H2O + Selenomethionine ⇌ NH3 + 2-Oxobutyrate + Methaneselenol  (cytosol)
   Genes: MAHDIM_00730 or MAHDIM_04655 or MAHDIM_11165

3. L-methionine methanethiol-lyase, EC 4.4.1.11
   L-Methionine ⇌ MTTL + 2-Aminobut-2-enoate  (cytosol)
   Genes: MAHDIM_00730 or MAHDIM_04655 or MAHDIM_11165

4. 2-Aminobut-2-enoate aminohydrolase (spontaneous), EC 4.4.1.1, 4.2.1.15
   H2O + 2-Aminobut-2-enoate → NH3 + 2-Oxobutyrate  (cytosol)
   Genes: MAHDIM_00730 or MAHDIM_04655 or MAHDIM_11165

Subsystem: dimethyl sulfide biosynthesis from methionine